One subsystem of Path2Models BMID000000140876, a genome-scale metabolic model of Amycolatopsis mediterranei S699: 7 reactions and 15 genes.
The model assigns no subsystems; reactions are grouped by the KEGG pathway of their KEGG reaction, so a group may be only a fragment of its pathway. Arrows are two-way because the pipeline did not curate directions.

1. L-Glutamine amidohydrolase, EC 1.4.1.13, 1.4.7.1, 3.5.1.2, 3.5.1.38, 4.3.3.6, 6.3.5.4, 6.3.5.5
   H2O + L-glutamine zwitterion ⇌ NH4(+) + L-glutamate  (intracellular)
   Genes: RAM_RS23090 [RAM_23420] or glnA [RAM_06190] or glnA [RAM_06235] or RAM_RS09120 [RAM_09170] or RAM_RS11610 [RAM_11710] or RAM_RS13040 [RAM_13150] or RAM_RS13580 [RAM_13700]

2. L-glutamate:NAD+ oxidoreductase (deaminating), EC 1.4.1.2, 1.4.1.3, 1.4.1.4
   H2O + NAD(+) + L-glutamate ⇌ H(+) + NADH(2-) + NH4(+) + 2-oxoglutarate  (intracellular)
   Genes: RAM_RS34330 [RAM_35035] or RAM_RS06790 [RAM_06825] or RAM_RS24905 [RAM_25280] or gltB [RAM_11740] or RAM_RS11645 [RAM_11745] or gltB [RAM_36100] or RAM_RS35380 [RAM_36105]

3. L-Glutamate:NADP+ oxidoreductase (deaminating), EC 1.4.1.13, 1.4.1.2, 1.4.1.3, 1.4.1.4
   H2O + NADP(+) + L-glutamate ⇌ H(+) + NH4(+) + 2-oxoglutarate + NADPH  (intracellular)
   Genes: RAM_RS06790 [RAM_06825] or RAM_RS24905 [RAM_25280] or gltB [RAM_11740] or RAM_RS11645 [RAM_11745] or RAM_RS34330 [RAM_35035] or gltB [RAM_36100] or RAM_RS35380 [RAM_36105]

4. D-Glutamine amidohydrolase, EC 3.5.1.2, 3.5.1.35, 3.5.1.38
   NH4(+) + D-glutamate ⇌ D-glutamine + H2O  (intracellular)
   Genes: RAM_RS23090 [RAM_23420]

5. glutamate racemase, EC 5.1.1.3
   L-glutamate ⇌ D-glutamate  (intracellular)
   Genes: murI [RAM_39590]

6. UDP-N-acetylmuramoyl-L-alanine:D-glutamate ligase(ADP-forming), EC 6.3.2.9
   H(+) + ADP + phosphate + UDP-N-acetylmuramoyl-L-alanyl-D-glutamate(4-) ⇌ UDP-N-acetylmuramoyl-L-alaninate(3-) + ATP + D-glutamate  (intracellular)
   Genes: murD [RAM_32075]

7. UDP-N-acetylmuramate:L-alanine ligase (ADP-forming), EC 6.3.2.8
   H(+) + UDP-N-acetylmuramoyl-L-alaninate(3-) + ADP + phosphate ⇌ ATP + L-alanine zwitterion + UDP-N-acetyl-alpha-D-muramate  (intracellular)
   Genes: murC [RAM_32060]

Subsystem: D-Glutamine and D-glutamate metabolism